# Cardiolipin Biosynthesis CL(8:0/10:0/16:0/a-17:0) (SMP0667217)

Organism: Rattus norvegicus
Category: Metabolite Pathway / Metabolic
Propagated by homology from SMP0226306

## Summary
Cardiolipin (CL) is an important component of the inner mitochondrial membrane where it constitutes about 20% of the total lipid composition. It is essential for the optimal function of numerous enzymes that are involved in mitochondrial energy metabolism (Wikipedia). Cardiolipin biosynthesis occurs mainly in the mitochondria, but there also exists an alternative synthesis route for CDP-diacylglycerol that takes place in the endoplasmic reticulum. This second route may supplement this pathway. All membrane-localized enzymes are coloured dark green in the image. First, dihydroxyacetone phosphate (or glycerone phosphate) from glycolysis is used by the cytosolic enzyme glycerol-3-phosphate dehydrogenase [NAD(+)] to synthesize sn-glycerol 3-phosphate. Second, the mitochondrial outer membrane enzyme glycerol-3-phosphate acyltransferase esterifies an acyl-group to the sn-1 position of sn-glycerol 3-phosphate to form 1-acyl-sn-glycerol 3-phosphate (lysophosphatidic acid or LPA). Third, the enzyme 1-acyl-sn-glycerol-3-phosphate acyltransferase converts LPA into phosphatidic acid (PA or 1,2-diacyl-sn-glycerol 3-phosphate) by esterifying an acyl-group to the sn-2 position of the glycerol backbone. PA is then transferred to the inner mitochondrial membrane to continue cardiolipin synthesis. Fourth, magnesium-dependent phosphatidate cytidylyltransferase catalyzes the conversion of PA into CDP-diacylglycerol. Fifth, CDP-diacylglycerol--glycerol-3-phosphate 3-phosphatidyltransferase synthesizes phosphatidylglycerophosphate (PGP). Sixth, phosphatidylglycerophosphatase and protein-tyrosine phosphatase dephosphorylates PGP to form phosphatidylglycerol (PG). Last, cardiolipin synthase catalyzes the synthesis of cardiolipin by transferring a phosphatidyl group from a second CDP-diacylglycerol to PG. It requires a divalent metal cation cofactor.

## References
PMID 15057822, PMID 22673903, PMID 15489334, PMID 15632090